KBase model GCF_000025265.1: Lipopolysaccharide biosynthesis
Organism: Conexibacter woesei DSM 14684
18 reactions and 1 gene.
The model file names no subsystems; reactions are grouped by the subsystem or pathway that their identifiers have in BiGG, VMH, KEGG or MetaCyc, so a group may be only a fragment of its pathway.

reaction | equation | compartment | EC | gene rule | PMID
rxn03917_c0: D-glycero-beta-D-manno-heptose-7-phosphate aldose-ketose-isomerase | Sedoheptulose7-phosphate -> D-Glycero-D-manno-heptose7-phosphate | cytosol | 5.3.1.28 | - | -
rxn03918_c0: ATP:D-glycero-beta-D-manno-heptose 7-phosphate 1-phosphotransferase | ATP + D-Glycero-D-manno-heptose7-phosphate -> ADP + H+ + D-Glycero-D-manno-heptose1-7-bisphosphate | cytosol | 2.7.1.167 | - | -
rxn03919_c0: D-glycero-beta-D-manno-heptose 1,7-bisphosphate 7-phosphohydrolase | H2O + D-Glycero-D-manno-heptose1-7-bisphosphate -> Phosphate + D-Glycero-D-manno-heptose1-phosphate | cytosol | 3.1.3.82 | CWOE_RS27485 | -
rxn03916_c0: ATP:D-glycero-beta-D-manno-heptose 1-phosphate adenylyltransferase | ATP + D-Glycero-D-manno-heptose1-phosphate -> PPi + ADP-D-glycero-D-manno-heptose | cytosol | 2.7.7.70 | - | -
rxn03511_c0: ADP-D-glycero-D-manno-heptose 6-epimerase | ADP-D-glycero-D-manno-heptose -> ADP-L-glycero-D-manno-heptose | cytosol | 5.1.3.20 | - | -
rxn02331_c0: phosphoenolpyruvate:D-arabinose-5-phosphate C-(1-carboxyvinyl)transferase (phosphate-hydrolysing, 2-carboxy-2-oxoethyl-forming) | H2O + Phosphoenolpyruvate + D-Arabinose5-phosphate -> Phosphate + 3-Deoxy-D-manno-octulosonate8-phosphate | cytosol | 2.5.1.55, 4.1.2.16 | - | -
rxn02404_c0: 3-Deoxy-D-manno-octulosonate-8-phosphate 8-phosphohydrolase | H2O + 3-Deoxy-D-manno-octulosonate8-phosphate -> Phosphate + KDO | cytosol | 3.1.3.45 | - | -
rxn02405_c0: CTP:3-deoxy-D-manno-octulosonate cytidylyltransferase | CTP + KDO -> PPi + H+ + CMP-KDO | cytosol | 2.7.7.38 | - | -
rxn03182_c0: CMP-3-deoxy-D-manno-oct-2-ulosonate:lipid IVA 3-deoxy-D-manno-oct-2-ulosonate transferase | CMP-KDO + Lipid IV(A) -> CMP + H+ + KDO-lipid IV(A) | cytosol | 2.4.99.12 | - | -
rxn03439_c0: CMP-3-deoxy-D-manno-oct-2-ulosonate:(KDO)-lipid IVA 3-deoxy-D-manno-oct-2-ulosonate transferase | CMP-KDO + KDO-lipid IV(A) -> CMP + H+ + kdo2-lipid iva | cytosol | 2.4.99.13 | - | -
rxn06865_c0: Endotoxin Synthesis (lauroyl transferase) | kdo2-lipid iva + Dodecanoyl-ACP -> Lauroyl-KDO2-lipid IV(A) + ACP | cytosol | 2.3.1.-, 2.3.1.241 | - | -
rxn06848_c0: Endotoxin Synthesis (myristoyl transferase) | Lauroyl-KDO2-lipid IV(A) + Myristoyl-ACP -> kdo2-lipid a + ACP | cytosol | 2.3.1.- | - | -
rxn06729_c0: (R)-3-Hydroxytetradecanoly-[acyl-carrier-protein]:UDP-N-acetyl-glucosamine 3-O-(3-hydroxytetradecanoyl)transferase | UDP-N-acetylglucosamine + H+ + HMA -> UDP-3-O-(beta-hydroxymyristoyl)-N-acetylglucosamine + ACP | cytosol | 2.3.1.129 | - | -
rxn03146_c0: UDP-3-O-[(3R)-3-hydroxymyristoyl]-N-acetylglucosamine amidohydrolase | H2O + UDP-3-O-(beta-hydroxymyristoyl)-N-acetylglucosamine -> Acetate + UDP-3-O-(beta-hydroxymyristoyl)-D-glucosamine | cytosol | 3.5.1.108 | - | -
rxn06723_c0: (3R)-3-hydroxymyristoyl-[acyl-carrier protein]:UDP-3-O-[(3R)-3-hydroxymyristoyl]-alpha-D-glucosamine N-acetyltransferase | UDP-3-O-(beta-hydroxymyristoyl)-D-glucosamine + HMA -> UDP-2,3-bis(3-hydroxytetradecanoyl)glucosamine + ACP | cytosol | 2.3.1.191 | - | -
rxn03159_c0: UDP-2,3-bis(3-hydroxytetradecanoyl)glucosamine:2,3-bis-(3-hydroxytetradecanoyl)-alpha-D-glucosaminyl-1-phosphate 2,3-bis(3-hydroxytetradecanoyl)-glucosaminyltransferase | UDP-2,3-bis(3-hydroxytetradecanoyl)glucosamine + Lipid X -> UDP + Lipid A disaccharide | cytosol | 2.4.1.182 | - | -
rxn03181_c0: ATP:2,3,2',3'-tetrakis(3-hydroxytetradecanoyl)-D-glucosaminyl-beta-D-1,6-glucosaminyl-alpha-phosphate 4-O'-phosphotransferase | ATP + Lipid A disaccharide -> ADP + H+ + Lipid IV(A) | cytosol | 2.7.1.130 | - | -
rxn03130_c0: UDP-2,3-bis[(3R)-3-hydroxymyristoyl]-alpha-D-glucosamine 2,3-bis[(3R)-3-hydroxymyristoyl]-beta-D-glucosaminyl 1-phosphate phosphohydrolase | H2O + UDP-2,3-bis(3-hydroxytetradecanoyl)glucosamine -> 2 H+ + UMP + Lipid X | cytosol | 3.6.1.54 | - | -